Galactose metabolism in Bacteroides sp. CAG:530 (metagenomic species pangenome msp_0190)
Subsystem of Gut microbiome atlas model msp_0190, a genome-scale metabolic model of Bacteroides sp. CAG:530 (metagenomic species pangenome msp_0190). It holds 19 reactions.
The model file names no subsystems; reactions are grouped by the subsystem or pathway that their identifiers have in BiGG, VMH, KEGG or MetaCyc, so a group may be only a fragment of its pathway.

1. UDPglucose 4-epimerase, EC 5.1.3.2
   UDP-glucose ⇌ UDP-galactose  (cytosol)

2. UDPglucose:alpha-D-galactose-1-phosphate uridylyltransferase, EC 2.7.7.12
   UDP-glucose + D-Galactose 1-phosphate ⇌ UDP-galactose + Glucose-1-phosphate  (cytosol)

3. Galactosylglycerol galactohydrolase, EC 3.2.1.22
   H2O + Galactosylglycerol → Glycerol + Galactose  (cytosol)

4. ATP:D-galactose 1-phosphotransferase, EC 2.7.1.6
   ATP + Galactose → ADP + D-Galactose 1-phosphate  (cytosol)

5. D-Galactose:oxygen 6-oxidoreductase, EC 1.1.3.9
   H2O + O2 + Galactose → H2O2 + H+ + D-Galactonate  (cytosol)

6. 1-alpha-D-Galactosyl-myo-inositol galactohydrolase, EC 3.2.1.22
   H2O + Galactinol → Galactose + L-Inositol  (cytosol)

7. Epimelibiose galactohydrolase, EC 3.2.1.22
   H2O + Epimelibiose → Galactose + D-Mannose  (cytosol)

8. Melibiitol galactohydrolase, EC 3.2.1.22
   H2O + Melibiitol → Galactose + Sorbitol  (cytosol)

9. ATP:D-tagatose-6-phosphate 1-phosphotransferase, EC 2.7.1.11, 2.7.1.144, 2.7.1.145, 2.7.1.56
   ATP + D-Tagatose 6-phosphate → ADP + D-Tagatose 1,6-biphosphate  (cytosol)

10. ITP:D-Tagatose 6-phosphate 1-phosphotransferase, EC 2.7.1.11
   ITP + D-Tagatose 6-phosphate ⇌ IDP + D-Tagatose 1,6-biphosphate  (cytosol)

11. CTP:D-Tagatose 6-phosphate 1-phosphotransferase, EC 2.7.1.11
   CTP + D-Tagatose 6-phosphate → CDP + D-Tagatose 1,6-biphosphate  (cytosol)

12. UTP:D-Tagatose 6-phosphate 1-phosphotransferase, EC 2.7.1.11
   UTP + D-Tagatose 6-phosphate → UDP + D-Tagatose 1,6-biphosphate  (cytosol)

13. a-galactosidase (stachyose), EC 3.2.1.22
   H2O + Stachyose → Galactose + Melitose  (cytosol)

14. Raffinose galactohydrolase, EC 3.2.1.22
   H2O + Melitose → Sucrose + Galactose  (cytosol)

15. alpha-D-Glucoside glucohydrolase, EC 3.2.1.20, 3.2.1.26, 3.2.1.48
   H2O + Sucrose → D-Glucose + D-Fructose  (cytosol)

16. rxn03838, EC 3.2.1.22
   H2O + Manninotriose → Galactose + Melibiose  (cytosol)

17. alpha-D-Glucoside glucohydrolase, EC 3.2.1.20, 3.2.1.22
   H2O + Melibiose → D-Glucose + Galactose  (cytosol)

18. Protein-N(pai)-phosphohistidine:sugar N(pai)-phosphotransferase, EC 2.7.1.69
   H+ + Dulcose + Protein N-pros-phosphohistidine → Galactitol 1-phosphate + Protein histidine  (cytosol)

19. Protein-N(pai)-phosphohistidine:N-Acetyl-D-galactosamine, EC 2.7.1.69
   H+ + N-Acetyl-D-chondrosamine + Protein N-pros-phosphohistidine → N-Acetyl-D-galactosamine 6-phosphate + Protein histidine  (cytosol)